One subsystem of C_acetobutylicum (DriesClose/Validation-PaRMMoSaHN), a genome-scale metabolic model of an organism or community that the file does not name: 8 reactions and 24 genes.

1. ATP phosphohydrolase (protein-secreting), EC 7.1.2.2, 3.6.3.14
   H2O + ATP → Phosphate + H+ + ADP  (cytosol)
   Genes: ((BCPNCO_11080 or BCPNCO_14665) and BCPNCO_14675) or BCPNCO_00620 or BCPNCO_04655 or BCPNCO_08355 or BCPNCO_08820 or BCPNCO_10250 or BCPNCO_11895 or BCPNCO_12245 or BCPNCO_12250 or BCPNCO_14115 or BCPNCO_14120 or BCPNCO_14570 or BCPNCO_16550 or BCPNCO_16770 or BCPNCO_16775 or BCPNCO_17445 or BCPNCO_17450 or BCPNCO_18495 or BCPNCO_19485

2. UDP-N-acetyl-D-glucosamine 2-epimerase, EC 5.1.3.14
   H2O + UDP-N-acetylglucosamine → UDP + N-Acetyl-D-mannosamine  (cytosol)
   Genes: BCPNCO_14710 or BCPNCO_15645

3. UDP-N-acetyl-D-glucosamine 2-epimerase, EC 5.1.3.14
   UDP-N-acetylglucosamine ⇌ UDP-N-acetyl-D-mannosamine  (cytosol)
   Genes: BCPNCO_14710 or BCPNCO_15645

4. N-acetyl-D-mannosamine N-acetylmannosaminohydrolase, EC 5.1.3.14
   H2O + UDP-N-acetyl-D-mannosamine → UDP + N-Acetyl-D-mannosamine  (cytosol)
   Genes: BCPNCO_14710 or BCPNCO_15645

5. Teichoic acid (unsubstituted) export, EC 7.5.2.4, 3.6.3.40
   Prenol-45n teichoic acid + Peptidoglycan polymer (n-1 subunits) ⇌ H+ + Undecaprenylphosphate + glycerol teichoic acid (n=45), linked, unsubstituted  (cytosol)
   Genes: BCPNCO_11895

6. UDP-N-acetyl-D-glucosamine:undecaprenyl-phosphate N-acetyl-D-glucosamine phosphotransferase, EC 2.7.8.33
   UDP-N-acetylglucosamine + Undecaprenylphosphate ⇌ UMP + Undecaprenyl diphospho N-acetyl-glucosamine  (cytosol)
   Genes: BCPNCO_14715

7. Teichoic acid (glucose substituted) export, EC 7.5.2.4, 3.6.3.40
   Peptidoglycan polymer (n-1 subunits) + Prenol-45n teichoic acid-glucose substituted ⇌ H+ + Undecaprenylphosphate + glycerol teichoic acid (n=45), linked, glucose substituted  (cytosol)
   Genes: BCPNCO_11895

8. Teichoic acid (D-alanine substituted) export, EC 7.5.2.4, 3.6.3.40
   Peptidoglycan polymer (n-1 subunits) + Prenol-45n teichoic acid-alanine substituted ⇌ H+ + Undecaprenylphosphate + glycerol teichoic acid (n=45), linked, D-ala substituted  (cytosol)
   Genes: BCPNCO_11895

Genes: BCPNCO_11080, BCPNCO_14665, BCPNCO_14675, BCPNCO_00620, BCPNCO_04655, BCPNCO_08355, BCPNCO_08820, BCPNCO_10250, BCPNCO_11895, BCPNCO_12245, BCPNCO_12250, BCPNCO_14115, BCPNCO_14120, BCPNCO_14570, BCPNCO_16550, BCPNCO_16770, BCPNCO_16775, BCPNCO_17445, BCPNCO_17450, BCPNCO_18495, BCPNCO_19485, BCPNCO_14710, BCPNCO_15645, BCPNCO_14715

Subsystem: poly(3-O-beta-D-glucopyranosyl-N-acetylgalactosamine 1-phosphate) wall teichoic acid biosynthesis